Path2Models BMID000000142625: Glycine, serine and threonine metabolism
Organism: Staphylococcus aureus (strain TW20 / 0582)
26 reactions and 31 genes.
The model assigns no subsystems; reactions are grouped by the KEGG pathway of their KEGG reaction, so a group may be only a fragment of its pathway. Arrows are two-way because the pipeline did not curate directions.

- ATP + L-aspartate(1-) ⇌ 4-phosphonato-L-aspartic acid(2-) + ADP in the intracellular. ATP:L-aspartate 4-phosphotransferase (EC 2.7.2.4), encoded by SATW20_13290 or SATW20_13920.
- H(+) + 4-phosphonato-L-aspartic acid(2-) + NADPH ⇌ L-aspartate 4-semialdehyde + NADP(+) + phosphate in the intracellular. L-Aspartate-4-semialdehyde:NADP+ oxidoreductase (phosphorylating) (EC 1.2.1.11), encoded by SATW20_13930.
- H(+) + NADH(2-) + L-aspartate 4-semialdehyde ⇌ L-homoserine zwitterion + NAD(+) in the intracellular. L-Homoserine:NAD+ oxidoreductase (EC 1.1.1.3), encoded by SATW20_13300.
- H(+) + O-phosphonato-L-homoserine(2-) + ADP ⇌ ATP + L-homoserine zwitterion in the intracellular. ATP:L-homoserine O-phosphotransferase (EC 2.7.1.39), encoded by SATW20_13320.
- H(+) + L-aspartate 4-semialdehyde + NADPH ⇌ L-homoserine zwitterion + NADP(+) in the intracellular. L-homoserine:NADP+ oxidoreductase (EC 1.1.1.3), encoded by SATW20_13300.
- H2O + betaine aldehyde + NADP(+) ⇌ 2 H(+) + betaine + NADPH in the intracellular. p-Cumic alcohol:NADP+ oxidoreductase (EC 1.2.1.8), encoded by SATW20_27510.
- H2O + betaine aldehyde + NAD(+) ⇌ 2 H(+) + NADH(2-) + betaine in the intracellular. p-cumic alcohol:NAD+ oxidoreductase (EC 1.2.1.3, 1.2.1.8), encoded by SATW20_27510.
- homocysteine zwitterion + betaine ⇌ N,N-dimethylglycine zwitterion + L-methionine zwitterion in the intracellular. Trimethylaminoacetate:L-homosysteine S-methyltransferase (EC 2.1.1.5), encoded by SATW20_04240 or SATW20_04250.
- H(+) + NADH(2-) + 3-phospho-hydroxypyruvate ⇌ 3-phospho-D-glycerate + NAD(+) in the intracellular. 3-Phospho-D-glycerate:NAD+ 2-oxidoreductase (EC 1.1.1.95), encoded by SATW20_17140.
- 3-phospho-D-glycerate ⇌ 2-phospho-D-glycerate in the intracellular. 2-Phospho-D-glycerate 2,3-phosphomutase (EC 5.4.2.1, 5.4.2.4), encoded by SATW20_04430 or SATW20_08500 or SATW20_08740 or SATW20_25460.
- H(+) + 3-phospho-D-glycerate + ADP ⇌ D-glycerate + ATP in the intracellular. ATP:(R)-glycerate 3-phosphotransferase (EC 2.7.1.31), encoded by SATW20_08170 or SATW20_25610.
- H(+) + NADH(2-) + lipoylprotein ⇌ dihydrolipoylprotein + NAD(+) in the intracellular. dihydrolipoylprotein:NAD+ oxidoreductase (EC 1.8.1.4), encoded by SATW20_10910 or SATW20_15150.
- NH4(+) + dihydrolipoylprotein + (6R)-5,10-methylenetetrahydrofolate ⇌ (6S)-5,6,7,8-tetrahydrofolate + S(8)-aminomethyldihydrolipoylprotein in the intracellular. S-aminomethyldihydrolipoylprotein:(6S)-tetrahydrofolate aminomethyltransferase (ammonia-forming) (EC 2.1.2.10), encoded by SATW20_15330 or SATW20_22510.
- CO(2) + S(8)-aminomethyldihydrolipoylprotein ⇌ glycine + lipoylprotein in the intracellular. glycine:lipoylprotein oxidoreductase (decarboxylating and acceptor-aminomethylating) (EC 1.4.4.2), encoded by SATW20_15310 or SATW20_15320.
- glycine + acetaldehyde ⇌ L-allothreonine zwitterion in the intracellular. L-Allothreonine acetaldehyde-lyase (EC 4.1.2.48, 4.1.2.49, 4.1.2.5), encoded by SATW20_13180.
- (6R)-5,10-methylenetetrahydrofolate + H2O + glycine ⇌ L-serine + (6S)-5,6,7,8-tetrahydrofolate in the intracellular. 5,10-Methylenetetrahydrofolate:glycine hydroxymethyltransferase (EC 2.1.2.1), encoded by SATW20_22510 or SATW20_15330.
- NH4(+) + pyruvate ⇌ L-serine in the intracellular. L-serine ammonia-lyase (EC 4.2.1.13, 4.3.1.15, 4.3.1.17, 4.3.1.19), encoded by SATW20_26510 or SATW20_26520 or SATW20_14380 or SATW20_22010.
- H2O + D-glyceraldehyde 3-phosphate + L-tryptophan zwitterion ⇌ L-serine + (1S,2R)-1-C-(indol-3-yl)glycerol 3-phosphate(2-) in the intracellular. L-serine hydro-lyase [adding 1-C-(indol-3-yl)glycerol 3-phosphate; L-tryptophan and glyceraldehyde-3-phosphate-forming] (EC 4.2.1.20), encoded by SATW20_13720 or SATW20_13730.
- L-serine + glyoxylate ⇌ glycine + 3-hydroxypyruvate in the intracellular. L-Serine:glyoxylate aminotransferase (EC 2.6.1.45), encoded by SATW20_22510.
- glycine + acetaldehyde ⇌ L-threonine zwitterion in the intracellular. L-threonine acetaldehyde-lyase (glycine-forming) (EC 4.1.2.48, 4.1.2.5), encoded by SATW20_13180.
- NH4(+) + 2-oxobutanoate ⇌ L-threonine zwitterion in the intracellular. L-threonine ammonia-lyase (2-oxobutanoate-forming) (EC 4.3.1.19), encoded by SATW20_14380 or SATW20_22010.
- O-phosphonato-L-homoserine(2-) + H2O ⇌ L-threonine zwitterion + phosphate in the intracellular. O-phospho-L-homoserine phosphate-lyase (adding water;L-threonine-forming) (EC 4.2.3.1, 4.2.99.2), encoded by SATW20_13310.
- H(+) + CoA + L-2-amino-3-oxobutanoate ⇌ acetyl-CoA(4-) + glycine in the intracellular. Acetyl-CoA:glycine C-acetyltransferase (EC 2.3.1.29, 2.3.1.37), encoded by SATW20_06200.
- H(+) + NADH(2-) + betaine aldehyde ⇌ NAD(+) + choline in the intracellular. R08557 (EC 1.1.1.-, 1.1.1.1, 1.1.99.1), encoded by SATW20_27500.
- choline + an oxidized electron acceptor ⇌ AH2 + betaine aldehyde in the intracellular. choline:acceptor 1-oxidoreductase (EC 1.1.99.1), encoded by SATW20_27500.
- H(+) + betaine aldehyde + NADPH ⇌ NADP(+) + choline in the intracellular. R08558 (EC 1.1.1.-, 1.1.1.1), encoded by SATW20_27500.

Genes: SATW20_04430, SATW20_08500, SATW20_08740, SATW20_25460, SATW20_27500, SATW20_27510, SATW20_08170, SATW20_25610, SATW20_17140, SATW20_13180, SATW20_13290, SATW20_13920, SATW20_22510, SATW20_15330, SATW20_14380, SATW20_22010, SATW20_13310, SATW20_06200, SATW20_13930, SATW20_26510, SATW20_26520, SATW20_13320, SATW20_15310, SATW20_15320, SATW20_13300, SATW20_10910, SATW20_15150, SATW20_13720, SATW20_13730, SATW20_04240, SATW20_04250